Metabolism of lipids (systemsomicslab/MSLipidMapper): Reactions with no subsystem (part 1 of 2)
Organism: an organism or community that the file does not name
440 reactions.

1. EBP isomerizes ZYMSTNL to LTHSOL (reaction_10201036), EC 5.3.3.1
   ZYMSTNL => LTHSOL  (endoplasmic reticulum membrane)

2. 5beta-cholestan-7alpha,27-diol-3-one is reduced to 5beta-cholestan-3alpha,7alpha,27-triol (reaction_10128656), EC 1.1.1.2
   H+ + 5beta-cholestan-7alpha,27-diol-3-one + NADPH => NADP+ + 5beta-cholestan-3alpha,7alpha,26-triol  (cytosol)

3. STARD5 binds DCA, LCA (reaction_10208106)
   DCA, LCA + Stard5 => STARD5:DCA/LCA  (cytosol)

4. ALDH3A2-1 oxidises HD2NAL to PALM (reaction_10192108), EC 1.2.1.3
   HD2NAL + H2O + NAD+ => H+ + NADH + PALM  (cytosol)

5. ACSL1,3,5,6 ligate CoA to PALM to form PALM-CoA (reaction_10130681), EC 6.2.1.3
   CoA-SH + ATP + PALM => PALM-CoA + H2O + AMP + PPi  (cytosol)

6. AWAT2 transfers PALM from PALM-CoA to atROL, forming atR-PALM (reaction_10203620), EC 2.3.1.76
   PALM-CoA + atROL => CoA-SH + atR-PALM  (cytosol)

7. PNPLA4 hydrolyzes retinyl palmitate (reaction_10203546), EC 3.1.1.21
   H2O + atR-PALM => PALM(-) + H+ + atROL  (cytosol)

8. ACLY tetramer transforms CIT to Ac-CoA (reaction_10115523), EC 2.3.3.8
   CoA-SH + CIT + ATP => Pi + OA + Ac-CoA + ADP  (cytosol)

9. Btn-ACACB:2Mn2+ polymer carboxylates Ac-CoA to form Mal-CoA (reaction_10208825), EC 6.4.1.2
   HCO3- + ATP + Ac-CoA => Pi + H+ + Mal-CoA + ADP  (cytosol)

10. ELOVL1,2,3,5 elongate AA-CoA and Mal-CoA to 3ODCT-CoA (reaction_10149348), EC 2.3.1.199
   AA-CoA + H+ + Mal-CoA => CoA-SH + 3ODCT-CoA + CO2  (cytosol)

11. THCA is conjugated with Coenzyme A (SLC27A2 VLCS) (reaction_10128385), EC 6.2.1.3
   CoA-SH + ATP + THCA => 25(R) THCA-CoA + AMP + PPi  (cytosol)

12. Cytosolic cholate and chenodeoxycholate are conjugated with Coenzyme A (SLC27A5 BACS) (reaction_10121218), EC 6.2.1.3
   CoA-SH + CCA,CDCA + ATP => H2O + choloyl-CoA; chenodeoxycholoyl-CoA + AMP + PPi  (cytosol)

13. Cytosolic chenodeoxycholoyl-CoA or choloyl-CoA are conjugated with glycine or taurine (reaction_10121228)
   choloyl-CoA; chenodeoxycholoyl-CoA + Gly, TAU => CoA-SH + bile salts  (cytosol)

14. THCA is conjugated with Coenzyme A (SLC27A5 BACS) (reaction_10128100), EC 6.2.1.3
   CoA-SH + ATP + THCA => 25(R) THCA-CoA + AMP + PPi  (cytosol)

15. 3,7,24THCA is conjugated with Coenzyme A (SLC27A5 BACS) (reaction_10128628), EC 6.2.1.3
   CoA-SH + 3,7,24THCA + ATP => H2O + 3,7,24THCA-CoA + AMP + PPi  (cytosol)

16. DHCA is conjugated with Coenzyme A (SLC27A5 BACS) (reaction_10128387), EC 6.2.1.3
   CoA-SH + ATP + DHCA => 25(R) DHCA-CoA + AMP + PPi  (cytosol)

17. ACSL3,4 ligate CoA to AA to form AA-CoA (reaction_10149396), EC 6.2.1.3
   CoA-SH + ATP + AA => AA-CoA + H2O + AMP + PPi  (cytosol)

18. SLC27A2 ligates CoA to bempedoic acid to form ETC-1002-CoA (reaction_10220792), EC 6.2.1.3
   CoA-SH + ATP + bempedoic acid => ETC-1002-CoA + AMP + PPi  (cytosol)

19. ACLY tetramer binds ETC-1002-CoA (reaction_10220796)
   ETC-1002-CoA + ACLY tetramer => ACLY tetramer:ETC-1002-CoA  (cytosol)

20. DHCA is conjugated with Coenzyme A (SLC27A2 VLCS) (reaction_10128389), EC 6.2.1.3
   CoA-SH + ATP + DHCA => 25(R) DHCA-CoA + AMP + PPi  (cytosol)

21. AACS ligates CoA-SH to ACA, forming ACA-CoA (reaction_10193049), EC 6.2.1.16
   CoA-SH + ACA + ATP => ACA-CoA + AMP + PPi  (cytosol)

22. HMGCS1 condenses Ac-CoA and ACA-CoA to form bHMG-CoA (reaction_10127704), EC 2.3.3.10
   ACA-CoA + H2O + Ac-CoA => CoA-SH + H+ + bHMG-CoA  (cytosol)

23. HMGCLL1:Mg2+ cleaves bHMG-CoA to Ac-CoA and ACA (reaction_10195238), EC 4.1.3.4
   bHMG-CoA => ACA + Ac-CoA  (cytosol)

24. ACAT2 condenses 2 Ac-CoA to form ACA-CoA (reaction_10203454), EC 2.3.1.9
   2 Ac-CoA => ACA-CoA + H2O + CoA-SH  (cytosol)

25. 3,7,24THCA is conjugated with Coenzyme A (SLC27A2 VLCS) (reaction_10128636), EC 6.2.1.3
   CoA-SH + 3,7,24THCA + ATP => H2O + 3,7,24THCA-CoA + AMP + PPi  (cytosol)

26. ACSBG1,2 ligates CoA-SH to VLCFA, forming VLCFA-CoA (reaction_10193085)
   CoA-SH + VLCFA + ATP => VLCFA-CoA + AMP + PPi  (cytosol)

27. Btn-ACACA:2Mn2+ polymer carboxylates Ac-CoA to form Mal-CoA (reaction_10115566), EC 6.4.1.2
   HCO3- + ATP + Ac-CoA => Pi + H+ + Mal-CoA + ADP  (cytosol)

28. ELOVL3,6,7 elongate PALM-CoA and Mal-CoA to 3OOD-CoA (reaction_10149368), EC 2.3.1.199
   PALM-CoA + H+ + Mal-CoA => CoA-SH + CO2 + 3OOD-CoA  (cytosol)

29. HSD17B3,12 hydrogenates 3OOD-CoA to 3HODC-CoA (reaction_10149376), EC 1.1.1.330
   H+ + NADPH + 3OOD-CoA => 3HODC-CoA + NADP+  (cytosol)

30. ELOVL7 elongates ICS-CoA and Mal-CoA to 3ODC-CoA (reaction_10149371), EC 2.3.1.199
   ICS-CoA + H+ + Mal-CoA => CoA-SH + CO2 + 3ODC-CoA  (cytosol)

31. Conversion of malonyl-CoA and acetyl-CoA to palmitate (reaction_10115605), EC 2.3.1.85
   14 H+ + 14 NADPH + Ac-CoA + 7 Mal-CoA => 6 H2O + 8 CoA-SH + 14 NADP+ + 7 CO2 + PALM  (cytosol)

32. Cho is acetylated to AcCho by CHAT (reaction_10134929), EC 2.3.1.6
   Ac-CoA + Cho => CoA-SH + AcCho  (cytosol)

33. Formation of Malonyl-CoA from Acetyl-CoA (liver) (reaction_10130587), EC 6.4.1.2
   HCO3- + ATP + Ac-CoA => Pi + H+ + Mal-CoA + ADP  (cytosol)

34. HMGCR dimer reduces bHMG-CoA to MVA (reaction_10127713), EC 1.1.1.34
   2 H+ + bHMG-CoA + 2 NADPH => CoA-SH + 2 NADP+ + MVA  (cytosol)

35. Mevalonate is phosphorylated to mevalonate-5-phosphate (reaction_10127729), EC 2.7.1.36
   ATP + MVA => H+ + MVA5P + ADP  (cytosol)

36. Mevalonate-5-phosphate is further phosphorylated (reaction_10127773), EC 2.7.4.2
   MVA5P + ATP => MVA5PP + ADP  (cytosol)

37. MVD decarboxylates MVA5PP to IPPP (reaction_10127766), EC 4.1.1.33
   ATP + MVA5PP => Pi + IPPP + ADP  (cytosol)

38. GGPS1 hexamer transfers IPPP to DMAPP (reaction_10220511), EC 2.5.1.1
   DMAPP + IPPP => GPP + PPi  (cytosol)

39. GGPS1 hexamer transfers IPPP to GPP (reaction_10220508), EC 2.5.1.10
   GPP + IPPP => FAPP + PPi  (cytosol)

40. Two FAPP molecules dimerize to form presqualene diphosphate (reaction_10127757), EC 2.5.1.21
   2 FAPP => PSQPP + PPi  (cytosol)

41. Phospholipid phosphatase 6 hydrolyses Presqualene diphosphate to presqualene monophosphate (reaction_10211848)
   H2O + PSQPP => PSMP + Pi + H+  (cytosol)

42. Reduction of presqualene diphosphate to form squalene (reaction_10127755), EC 2.5.1.21
   H+ + PSQPP + NADPH => NADP+ + SQNE + PPi  (cytosol)

43. Squalene is oxidized to its epoxide (reaction_10127679), EC 1.14.14.17
   H+ + NADPH + SQNE + O2 => H2O + NADP+ + SQOX  (cytosol)

44. FDPS dimer transfers IPPP to GPP (reaction_10127691), EC 2.5.1.10
   GPP + IPPP => FAPP + PPi  (cytosol)

45. FDPS dimer transfers IPPP to DMAPP (reaction_10127694), EC 2.5.1.1
   DMAPP + IPPP => GPP + PPi  (cytosol)

46. Isopentenyl pyrophosphate rearranges to dimethylallyl pyrophosphate (reaction_10127745), EC 5.3.3.2
   IPPP => DMAPP  (cytosol)

47. AWAT2 transfers PALM from PALM-CoA to HXOL, forming palmityl palmitate ester (reaction_10203618), EC 2.3.1.75
   PALM-CoA + HXOL => CoA-SH + PALM-PALM  (cytosol)

48. FAR2 reduces PalmCoA to HXOL (reaction_10141016)
   PALM-CoA + 2 H+ + 2 NADPH => CoA-SH + 2 NADP+ + HXOL  (cytosol)

49. FAR1 reduces PalmCoA to HXOL (reaction_10141006)
   PALM-CoA + 2 H+ + 2 NADPH => CoA-SH + 2 NADP+ + HXOL  (cytosol)

50. ALOX15 oxidises DHA to 17(S)-Hp-DHA (reaction_10215729), EC 1.13.11.33
   DHA + O2 => 17(S)-Hp-DHA  (cytosol)

51. ALOX15 oxidises 17(S)-Hp-DHA to PDX (reaction_10215991), EC 1.13.11.33
   17(S)-Hp-DHA + O2 => PDX  (cytosol)

52. GPX4-2 reduces 17(S)-Hp-DHA to 17(S)-HDHA (reaction_10215725), EC 1.11.1.12
   2 GSH + 17(S)-Hp-DHA => H2O + GSSG + 17(S)-HDHA  (cytosol)

53. ALOX5 oxidises 17(S)-HDHA to 4(S)-Hp-17(S)-HDHA (reaction_10215719)
   17(S)-HDHA + O2 => 4(S)-Hp-17(S)-HDHA  (cytosol)

54. ALOX5 dehydrogenates 4(S)-Hp-17(S)-HDHA to 4S(5)-epoxy-17(S)-HDHA (reaction_10215731)
   4(S)-Hp-17(S)-HDHA + NADP+ => 4S(5)-epoxy-17(S)-HDHA + NADPH  (cytosol)

55. LTA4H:Zn2+ hydrolyses 4S(5)-epoxy-17(S)-HDHA to RvD3 or RvD4 (reaction_10215703), EC 3.3.2.10
   H2O + 4S(5)-epoxy-17(S)-HDHA => RvD3, RvD4  (cytosol)

56. ALOX5 oxidises 17(S)-HDHA to 7(S)-Hp-17(S)-HDHA (reaction_10215735)
   17(S)-HDHA + O2 => 7(S)-Hp-17(S)-HDHA  (cytosol)

57. ALOX5 dehydrogenates 7(S)-Hp-17(S)-HDHA to 7S(8)-epoxy-17S-HDHA (reaction_10215705)
   NADP+ + 7(S)-Hp-17(S)-HDHA => 7S(8)-epoxy-17(S)-HDHA + NADPH  (cytosol)

58. LTA4H:Zn2+ hydrolyses 7S(8)-epoxy-17(S)-HDHA to RvD1 or RvD2 (reaction_10215711), EC 3.3.2.10
   H2O + 7S(8)-epoxy-17(S)-HDHA => RvD1, RvD2  (cytosol)

59. LTC4S trimer transfers GSH to 7S(8)-epoxy-17(S)-HDHA to form RCTR1 (reaction_10216042), EC 2.5.1.18
   GSH + 7S(8)-epoxy-17(S)-HDHA => RCTR1  (cytosol)

60. ALOX15 dehydrogenates 17(S)-Hp-DHA to 16S,17S-epoxy-DHA (reaction_10215993), EC 1.13.11.33
   NADP+ + 17(S)-Hp-DHA => 16S,17S-epoxy-DHA + NADPH  (cytosol)

61. LTA4H:Zn2+ hydrolyses 16S,17S-epoxy-DHA to (N)PD1 (reaction_10215995), EC 3.3.2.10
   H2O + 16S,17S-epoxy-DHA => (N)PD1  (cytosol)

62. CYP1, CYP2 hydroxylate (N)PD1 to 22-OH-(N)PD1 (reaction_10216520)
   H+ + (N)PD1 + NADPH + O2 => H2O + 22-OH-(N)PD1 + NADP+  (cytosol)

63. PIAS4 SUMOylates VDR with SUMO2 (reaction_10179313)
   2 SUMO2:UBE2I + VDR => 2 Ube2i + polySUMO2-VDR  (nucleoplasm)

64. HAO2 tetramer oxidises 2OH-PALM (reaction_10195170), EC 1.1.3.15
   2OH-PALM + O2 => 2oxo-PALM + H2O2  (peroxisomal matrix)

65. malonyl-CoA is decarboxylated to acetyl-CoA in peroxisome (reaction_10154042), EC 4.1.1.9
   H+ + Malonyl-CoA => Ac-CoA + CO2  (peroxisomal matrix)

66. acetyl-CoA + H2O => acetate + CoASH + H+ (reaction_10140990), EC 3.1.2.1
   Ac-CoA + H2O => CH3COO- + H+ + CoA-SH  (peroxisomal matrix)

67. 3-ketohexacosanoyl-CoA + CoASH => tetracosanoyl-CoA + acetyl-CoA (reaction_10140951), EC 2.3.1.16
   3-ketohexacosanoyl-CoA + CoA-SH => Ac-CoA + tetracosanoyl-CoA  (peroxisomal matrix)

68. acetyl-CoA + carnitine => acetylcarnitine + CoASH (reaction_10140987), EC 2.3.1.7
   Ac-CoA + CAR => CoA-SH + ACAR  (peroxisomal matrix)

69. Formation of DHA-CoA catalysed by 3-ketoacyl-CoA thiolase (reaction_10169179), EC 2.8.3.8
   1-3-oxo-THA-CoA + CoA-SH => Ac-CoA + DHA-CoA  (peroxisomal matrix)

70. Conversion of DHA-CoA to docosahexaenoic acid (DHA) (reaction_10169169), EC 3.1.2.1
   H2O + DHA-CoA => DHA + CoA-SH  (peroxisomal matrix)

71. Thiolysis of 3alpha,7alpha,12alpha-trihydroxy-5beta-cholan-24-one-CoA yields choloyl-CoA (3alpha,7alpha,12alpha-trihydroxy-5beta-cholan-24-one-CoA) and propionyl CoA (reaction_10128156), EC 2.3.1.176
   3a,7a,12a-trihydroxy-5b-cholest-24-one-CoA + CoA-SH => choloyl-CoA + propionyl CoA  (peroxisomal matrix)

72. propionyl-CoA + carnitine => propionylcarnitine + CoASH (reaction_10140985), EC 2.3.1.7
   CAR + propionyl CoA => Propionylcarnitine + CoA-SH  (peroxisomal matrix)

73. SLC27A2-mediated ligation of peroxisomal fatty acid and CoASH (reaction_10225770)
   VLCFA + CoA-SH + ATP => VLCFA-CoA + AMP + PPi  (peroxisomal matrix)

74. pristanate + CoA-SH + ATP => pristanoyl-CoA + AMP + pyrophosphate (reaction_10140775)
   pristanate + CoA-SH + ATP => (2R) Pristanoyl-CoA + AMP + PPi  (peroxisomal matrix)

75. Isomerization of (2R)-pristanoyl-CoA to (2S)-pristanoyl-CoA (reaction_10140919)
   (2R) Pristanoyl-CoA => (2S) Pristanoyl-CoA  (peroxisomal matrix)

76. ACOX2:FAD, ACOXL:FAD oxidise (2S)-pristanoyl-CoA to trans-2,3-dehydropristanoyl-CoA (reaction_10140908)
   O2 + (2S) Pristanoyl-CoA => trans-2,3-dehydropristanoyl-CoA + H2O2  (peroxisomal matrix)

77. trans-2,3-dehydropristanoyl-CoA + H2O => 3-hydroxypristanoyl-CoA (reaction_10140937), EC 4.2.1.150, 4.2.1.74
   trans-2,3-dehydropristanoyl-CoA + H2O => 3-hydroxypristanoyl-CoA  (peroxisomal matrix)

78. 3-hydroxypristanoyl-CoA + NAD+ => 3-ketoxypristanoyl-CoA + NADH + H+ (reaction_10140939)
   NAD+ + 3-hydroxypristanoyl-CoA => H+ + NADH + 3-ketopristanoyl-CoA  (peroxisomal matrix)

79. 3-ketopristanoyl-CoA + CoASH => 4,8,12-trimethyltridecanoyl-CoA + propionyl-CoA (reaction_10140941), EC 2.3.1.176
   3-ketopristanoyl-CoA + CoA-SH => 4,8,12-trimethyltridecanoyl-CoA + propionyl CoA  (peroxisomal matrix)

80. (2S)-pristanoyl-CoA + O2 => trans-2,3-dehydropristanoyl-CoA + H2O2 (ACOX3) (reaction_10140917)
   O2 + (2S) Pristanoyl-CoA => trans-2,3-dehydropristanoyl-CoA + H2O2  (peroxisomal matrix)

81. phytanate + CoA-SH + ATP => phytanoyl-CoA + AMP + pyrophosphate (reaction_10140772), EC 6.2.1.24
   Phytanate + CoA-SH + ATP => AMP + PPi + Phytanoyl-CoA  (peroxisomal matrix)

82. phytanoyl-CoA + 2-oxoglutarate + O2 => 2-hydroxyphytanoyl-CoA + succinate + CO2 (reaction_10140787), EC 1.14.11.18
   O2 + 2OG + Phytanoyl-CoA => SUCCA + 3S2HPhy-CoA + CO2  (peroxisomal matrix)

83. 2-hydroxyphytanoyl-CoA => pristanal + formyl-CoA (reaction_10140767)
   3S2HPhy-CoA => FOR-CoA + Pristanal  (peroxisomal matrix)

84. ALDH3A2-2 oxidizes pristanal to pristanate (reaction_10140756), EC 1.2.1.3
   NAD+ + Pristanal + H2O => 2 H+ + NADH + pristanate  (peroxisomal matrix)

85. Formation of DHA-CoA catalysed by sterol carrier protein X (SCPx) (reaction_10169174), EC 2.3.1.176
   1-3-oxo-THA-CoA + CoA-SH => propionyl CoA + DHA-CoA  (peroxisomal matrix)

86. Thiolysis of 3alpha,7alpha-dihydroxy-5beta-cholan-24-one-CoA yields chenodeoxycholoyl-CoA (3alpha,7alpha-dihydroxy-5beta-cholan-24-one-CoA) and propionyl CoA (reaction_10128406), EC 2.3.1.176
   CoA-SH + 3a,7a-dihydroxy-5b-cholest-24-one-CoA => chenodeoxycholoyl-CoA + propionyl CoA  (peroxisomal matrix)

87. Chenodeoxycholoyl CoA reacts with glycine or taurine to form glycochenodeoxycholate or taurochenodeoxycholate (reaction_10128400)
   chenodeoxycholoyl-CoA + Gly, TAU => chenodeoxycholate bile salts + H+ + CoA-SH  (peroxisomal matrix)

88. Choloyl CoA reacts with glycine or taurine to form glycocholate or taurocholate (reaction_10128117)
   Gly, TAU + choloyl-CoA => cholate bile salts + H+ + CoA-SH  (peroxisomal matrix)

89. Hydrolysis of choloyl-CoA to cholate and CoASH (reaction_10128373), EC 3.1.2.27
   H2O + choloyl-CoA => H+ + CCA + CoA-SH  (peroxisomal matrix)

90. PLEKHA3,8 bind PI4P, ARF1 (reaction_10208003)
   PI4P + ARF1 + PLEKHA3,8 => ARF1:PLEKHA3,8:PI4P  (Golgi membrane)

91. FAAH hydrolyses AEA to AA and ETA (reaction_10192512), EC 3.5.1.99
   H2O + AEA => ETA + AA  (cytosol)

92. ETA is phosphorylated to PETA by CHK/ETNK (reaction_10161925), EC 2.7.1.82
   ATP + ETA => ADP + PETA  (cytosol)

93. PETA is dephosphorylated to ETA by PHOSPHO1 (reaction_10161820), EC 3.1.3.75
   H2O + PETA => Pi + ETA  (cytosol)

94. PETA and CTP are condensed to CDP-ETA by PCY2 (reaction_10161887), EC 2.7.7.14
   CTP + PETA => CDP-ETA + PPi  (cytosol)

95. Arachidonate is oxidised to 15R-HETE by Acetyl-PTGS2 (reaction_10170490)
   H+ + NADPH + O2 + AA => H2O + 15R-HETE + NADP+  (cytosol)

96. ALOX5 oxidises 15R-HETE to 15epi-LXA4/B4 (reaction_10170456)
   15R-HETE + O2 => 15epi-LXA4/B4  (cytosol)

97. Arachidonate is epoxidated to 11,12-EET by CYP(5) (reaction_10225848)
   H+ + NADPH + O2 + AA => H2O + NADP+ + 11,12-EET  (cytosol)

98. 11,12-EET is hydrolysed to 11,12-DHET by EPHX2 (reaction_10225850), EC 3.3.2.10
   H2O + 11,12-EET => 11,12-DHET  (cytosol)

99. Arachidonate is oxidised to 12R-HpETE by ALOX12B (reaction_10170477), EC 1.13.11.31
   O2 + AA => 12R-HpETE  (cytosol)

100. 12R-HpETE is reduced to 12R-HETE by GPX1/2/4 (reaction_10170495), EC 1.11.1.9
   2 GSH + 12R-HpETE => H2O + GSSG + 12R-HETE  (cytosol)

101. ALOXE3 isomerises 12R-HpETE to HXA3 (reaction_10210805), EC 5.4.4.7
   12R-HpETE => HXA3  (cytosol)

102. Arachidonate is epoxidated to 8,9-EET by CYP(5) (reaction_10170453)
   H+ + NADPH + O2 + AA => H2O + NADP+ + 8,9-EET  (cytosol)

103. 8,9-EET is hydrolysed to 8.9-DHET by EPHX2 (reaction_10225846), EC 3.3.2.10
   H2O + 8,9-EET => 8,9-DHET  (cytosol)

104. Arachidonate is oxidised to 12S-HpETE by ALOX12/15 (reaction_10170520), EC 1.13.11.31
   O2 + AA => 12S-HpETE  (cytosol)

105. 12S-HpETE is reduced to 12S-HETE by GPX1/2/4 (reaction_10170522), EC 1.11.1.9
   2 GSH + 12S-HpETE => H2O + GSSG + 12S-HETE  (cytosol)

106. Arachidonate is epoxidated to 5,6-EET by CYP(4) (reaction_10170448)
   H+ + NADPH + O2 + AA => H2O + NADP+ + 5,6-EET  (cytosol)

107. 5,6-EET is hydrolysed to 5,6-DHET by EPHX2 (reaction_10170506), EC 3.3.2.10
   H2O + 5,6-EET => 5,6-DHET  (cytosol)

108. Arachidonate  is converted to 12-oxoETE by ALOX12 (reaction_10170466), EC 1.13.11.31
   AA => 12-oxoETE  (cytosol)

109. Arachidonate is oxidised to 15S-HpETE by ALOX15/15B (reaction_10170533), EC 1.13.11.33
   O2 + AA => 15S-HpETE  (cytosol)

110. 15S-HpETE is reduced to 15S-HETE by GPX1/2/4 (reaction_10170427), EC 1.11.1.9
   2 GSH + 15S-HpETE => H2O + GSSG + 15S-HETE  (cytosol)

111. ALOX5 oxidises 15S-HpETE to LXA4/B4 (reaction_10170458)
   2 15S-HpETE + O2 => 2 LXA4/B4  (cytosol)

112. Arachidonate is epoxidated to 14,15-EET by CYP(5) (reaction_10225858)
   H+ + NADPH + O2 + AA => H2O + NADP+ + 14,15-EET  (cytosol)

113. 14,15-EET is hydrolysed to 14,15-DHET by EPHX2 (reaction_10225856), EC 3.3.2.10
   H2O + 14,15-EET => 14,15-DHET  (cytosol)

114. Arachidonate is converted to HXA3/B3 by ALOX12 (reaction_10170433), EC 5.4.4.7
   O2 + AA => HXA3/B3  (cytosol)

115. Arachidonate is oxidised to 5S-HpETE by ALOX5 (reaction_10135146)
   O2 + AA => 5S-HpETE  (cytosol)

116. 5S-HpETE is dehydrated to LTA4 by ALOX5 (reaction_10135362)
   5S-HpETE => H2O + LTA4  (cytosol)

117. LTA4 is hydolysed to LTB4 by LTA4H (reaction_10135384), EC 3.3.2.6
   H2O + LTA4 => LTB4  (cytosol)

118. CYP4F2, 4F3 20-hydroxylate LTB4 (reaction_10134246), EC 1.14.14.94
   H+ + LTB4 + NADPH + O2 => H2O + NADP+ + 20OH-LTB4  (cytosol)

119. 20oh-LTB4 is oxidised to 20cho-LTB4 by CYP4F2/4F3 (reaction_10170383)
   H+ + 20OH-LTB4 + NADPH + O2 => 2 H2O + 20cho-LTB4 + NADP+  (cytosol)

120. 20cho-LTB4 is oxidised to 20cooh-LTB4 by CYP4F2/4F3 (reaction_10170430)
   20cho-LTB4 + H+ + NADPH + O2 => H2O + NADP+ + 20cooh-LTB4  (cytosol)

121. LTA4 is converted to LTC4 by LTC4S (reaction_10135360), EC 4.4.1.20
   GSH + LTA4 => LTC4  (cytosol)

122. LTA4 is converted to EXA4 by ALOX15 (reaction_10170536), EC 4.4.1.20
   LTA4 => EXA4  (cytosol)

123. EXA4 is converted to EXC4 by LTC4S (reaction_10170386)
   GSH + EXA4 => EXC4  (cytosol)

124. PGH2 is isomerised to PGE2 by PTGES (reaction_10170375), EC 5.3.99.3
   PGH2 => PGE2  (cytosol)

125. PGE2 is converted to PGF2a by CBR1 (reaction_10170363), EC 1.1.1.189
   PGE2 + H+ + NADPH => PGF2a + NADP+  (cytosol)

126. p-Y389,400-RUFY1 binds RAB4A:GTP, RAB5:GTP, RAB14:GTP (reaction_10208068)
   RAB4A:GTP + phospho-Rufy1 + RAB5A:GTP + RAB14:GTP => p-Y389,400-RUFY1:p-Y389,400-RUFY1:RAB4A:GTP:RAB5:GTP:RAB14:GTP  (early endosome membrane)

127. Arachidonate is oxidised to PGG2 by PTGS1 (reaction_10119456), EC 1.14.99.1
   2 O2 + AA => PGG2  (endoplasmic reticulum lumen)

128. PGG2 is reduced to PGH2 by PTGS1 (reaction_10119459), EC 1.11.1.7
   hydrogen donor + PGG2 => H2O + hydrogen acceptor + PGH2  (endoplasmic reticulum lumen)

129. PGH2 is isomerised to PGD2 by PTGDS (reaction_10170354), EC 5.3.99.2
   PGH2 => PGD2  (endoplasmic reticulum lumen)

130. PTGIS, CYP8A1 isomerise PGH2 to PGI2 (reaction_10116150), EC 5.3.99.4
   PGH2 => PGI2  (endoplasmic reticulum lumen)

131. PGH2 is degraded to 12S-HHT and MDA by TBXAS1 (reaction_10170341)
   PGH2 => 12S-HHT + MDA  (endoplasmic reticulum lumen)

132. TBXAS1 isomerises PGH2 to TXA2 (reaction_10116160), EC 5.3.99.5
   PGH2 => TXA2  (endoplasmic reticulum lumen)

133. PGG2 is reduced to PGH2 by PTGS2 (reaction_10171794), EC 1.11.1.7
   hydrogen donor + PGG2 => H2O + hydrogen acceptor + PGH2  (endoplasmic reticulum lumen)

134. ALOX5 oxidises EPA to 5-HEPE (reaction_10216077)
   EPA + O2 => 5-HEPE  (cytosol)

135. NUDT19 hydrolyses acyl-CoA to 3',5'-ADP and acyl-PPANT (reaction_10202220), EC 3.6.1.77
   H2O + acyl-CoA => 2 H+ + PAP + acyl-PPANT  (peroxisomal matrix)

136. PXLP-SGPL1 cleaves sphingoid-1-phosphates (reaction_10144696), EC 4.1.2.27
   S1P,SPAP => HXAL,HD2NAL + PETA  (cytosol)

137. Ac-PTGS2 dimer oxidises DHA to 17(R)-Hp-DHA (reaction_10215715)
   DHA + O2 => 17(R)-Hp-DHA  (cytosol)

138. ALOX15 dehydrogenates 17(R)-Hp-DHA to 17R(16)-epoxy-DHA (reaction_10215717), EC 1.13.11.33
   NADP+ + 17(R)-Hp-DHA => NADPH + 17R(16)-epoxy-DHA  (cytosol)

139. LTA4H:Zn2+ hydrolyses 17R(16)-epoxy-DHA to AT-(N)PD1 (reaction_10215709), EC 3.3.2.10
   H2O + 17R(16)-epoxy-DHA => AT-(N)PD1  (cytosol)

140. GPX4-2 reduces 17(R)-Hp-DHA to 17(R)-HDHA (reaction_10215723), EC 1.11.1.12
   2 GSH + 17(R)-Hp-DHA => H2O + GSSG + 17(R)-HDHA  (cytosol)

141. ALOX5 oxidises 17(R)-HDHA to 7(S)-Hp-17(R)-HDHA (reaction_10215699)
   17(R)-HDHA + O2 => 7(S)-Hp-17(R)-HDHA  (cytosol)

142. ALOX5 dehydrogenates 7(S)-Hp-17R-HDHA to 7S(8)-epoxy-17R-HDHA (reaction_10215707)
   7(S)-Hp-17(R)-HDHA + NADP+ => 7S(8)-epoxy-17(R)-HDHA + NADPH  (cytosol)

143. LTA4H:Zn2+ hydrolyses 7S(8)-epoxy-17(R)-HDHA to AT-RvD1 or AT-RvD2 (reaction_10215701), EC 3.3.2.10
   H2O + 7S(8)-epoxy-17(R)-HDHA => AT-RvD1, AT-RvD2  (cytosol)

144. ALOX5 oxidises 17(R)-HDHA to 4(S)-Hp-17(R)-HDHA (reaction_10215713)
   17(R)-HDHA + O2 => 4(S)-Hp-17(R)-HDHA  (cytosol)

145. ALOX5 dehydrogenates 4(S)-Hp-17(R)-HDHA to 4S(5)-epoxy-17(R)-HDHA (reaction_10215733)
   4(S)-Hp-17(R)-HDHA + NADP+ => NADPH + 4S(5)-epoxy-17(R)-HDHA  (cytosol)

146. LTA4H:Zn2+ hydrolyses 4S(5)-epoxy-17(R)-HDHA to AT-RvD3 or AT-RvD4 (reaction_10215721), EC 3.3.2.10
   H2O + 4S(5)-epoxy-17(R)-HDHA => AT-RvD3, AT-RvD4  (cytosol)

147. Formation of fatty acid synthase (FAS) dimer (reaction_10122261), EC 2.3.1.85
   2 phospho-FASN => FASN dimer  (cytosol)

148. PTPN13:PLEKHA1,2 bind PI(3,4)P2 (reaction_10207565)
   PI(3,4)P2 + PTPN13:PLEKHA1,2 => PTPN13:PLEKHA1,2:PIP2  (plasma membrane)

149. CYP11B1 oxidises 11DCORT (reaction_10128694), EC 1.14.15.4
   2 NADPH + 2 H+ + O2 + 11DCORT => 2 NADP+ + CORT + H2O  (mitochondrial matrix)

150. 4,8-dimethylnonanoyl-CoA + carnitine => 4,8-dimethylnonanoylcarnitine + CoASH (reaction_10140975), EC 2.3.1.137
   4,8-dimethylnonanoyl-CoA + CAR => 4,8-dimethylnonanoylcarnitine + CoA-SH  (peroxisomal matrix)

151. Arachidonate is hydroxylated to 17-HETE by CYP(1) (reaction_10225852)
   O2 + H+ + NADPH + AA => NADP+ + H2O + 17-HETE  (endoplasmic reticulum lumen)

152. Beta-galactosidases hydrolyse mobilized GM1 to mobilized GM2 (reaction_10162915), EC 3.2.1.23
   H2O + mobilized GM1 => mobilized GM2 + Gal  (lysosomal lumen)

153. ALOX12:Fe2+ oxidises DPAn-3 to 14(S)-Hp-DPAn-3 (reaction_10216019), EC 1.13.11.31
   DPAn-3 + O2 => 14(S)-Hp-DPAn-3  (cytosol)

154. ALOX5 oxidises 14(S)-Hp-DPAn-3 to MaR3n-3 DPA (reaction_10216017)
   14(S)-Hp-DPAn-3 + O2 => MaR3n-3 DPA  (cytosol)

155. Ac-PTGS2 dimer oxidises DPAn-3 to 17-HDPAn-3 (reaction_10216071)
   DPAn-3 + O2 => 17-HDPAn-3  (cytosol)

156. MTMR12 binds MTMR2 (reaction_10202057)
   Mtmr12 + MTMR2 => MTMR2:MTMR12  (cytosol)

157. CYP27A1 27-hydroxylates 5β-CHOL3α,7α,24(s)-triol (reaction_10128646)
   NADPH + 5β-CHOL3α,7α,24(s)-triol + H+ + O2 => NADP+ + H2O + 5bCHOL3a,7a,24(s),27-tetrol  (mitochondrial matrix)

158. 5beta-cholestan-3alpha,7alpha,24(S),27-tetrol is oxidized to 3alpha,7alpha,24(S)-trihydroxy-5beta-cholestan-27-al (reaction_10128630)
   NADPH + H+ + O2 + 5bCHOL3a,7a,24(s),27-tetrol => NADP+ + 3alpha,7alpha,24(S)-trihydroxy-5beta-cholestan-27-al + H2O  (mitochondrial matrix)

159. 3alpha,7alpha,24(S)-trihydroxy-5beta-cholestan-27-al is oxidized to 3alpha,7alpha,24(S)-trihydroxy-5beta-cholestanoate (3,7,24THCA) (reaction_10128634)
   NADPH + 3alpha,7alpha,24(S)-trihydroxy-5beta-cholestan-27-al + H+ + O2 => NADP+ + H2O + 3,7,24THCA  (mitochondrial matrix)

160. bHEXA,bHEXS hydrolyze GM2A:SM2 (reaction_10223687), EC 3.2.1.52
   GM2A:SM2 + H2O => Gm2a + GalNAc + SM3  (lysosomal lumen)

161. ARSA removes sulfate from SM3 (reaction_10223689), EC 3.1.6.8
   H2O + SM3 => SO4(2-) + LacCer  (lysosomal lumen)

162. AGK:Mg2+ phosphorylates MAG, DAG (reaction_10193150), EC 2.7.1.94
   MAG,DAG + ATP => LPA,PA + ADP  (mitochondrial intermembrane space)

163. AKR1B15 reduces EST17b to E1 (reaction_10193548), EC 1.1.1.62
   NADP+ + EST17b => NADPH + E1 + H+  (mitochondrial matrix)

164. PPARA binds RXRA (reaction_10142190)
   RXRA + Peroxisome Proliferator Receptor Element (PPRE) + Ppara => PPARA:RXRA heterodimer  (nucleoplasm)

165. PPARA:RXRA binds Corepressors of PPARA (reaction_10142187)
   Corepressors of PPARalpha + PPARA:RXRA heterodimer + Tbl1xr1 + Tbl1x => PPARA:RXRA:Corepressors  (nucleoplasm)

166. PPARA binds fibrates (reaction_10220790)
   PPARA:RXRA:Corepressors + fibrates => Corepressors of PPARalpha + PPARA:RXRA:fibrates  (nucleoplasm)

167. Fatty acid ligands activate PPARA (reaction_10142184)
   Coactivators of PPARalpha + PPARA:RXRA:Corepressors + FABP1:ligands of PPARA => Corepressors of PPARalpha + PPARA:RXRA Coactivator complex + FABP1  (nucleoplasm)

168. 5beta-cholestan-7alpha-ol-3-one is reduced to 5beta-cholestan-3alpha, 7alpha-diol (reaction_10128105), EC 1.1.1.2
   H+ + 5beta-cholestan-7alpha-ol-3-one + NADPH => 5beta-cholestan-3alpha,7alpha-diol + NADP+  (cytosol)

169. ALOX5 oxidises DPAn-3 to 7-HDPAn-3 (reaction_10216079)
   DPAn-3 + O2 => 7-HDPAn-3  (cytosol)

170. 5beta-cholestan-7alpha,24(S)-diol-3-one is reduced to 5beta-cholestan-3alpha,7alpha,24(S)-triol (reaction_10128642), EC 1.1.1.2
   H+ + NADPH + 5beta-cholestan-7alpha,24(S)-diol-3-one => NADP+ + 5beta-cholestan-3alpha,7alpha,24(S)-triol  (cytosol)

171. GPX4-2 reduces 18(S)-HpEPE to 18(S)-HEPE (reaction_10215685), EC 1.11.1.12
   2 GSH + 18(S)-HpEPE => H2O + GSSG + 18(S)-HEPE  (cytosol)

172. ALOX5 oxidises 18(S)-HEPE to 5(S)-Hp-18(S)-HEPE (reaction_10215673)
   O2 + 18(S)-HEPE => 5(S)-Hp-18(S)-HEPE  (cytosol)

173. ALOX5 oxidises 5(S)-Hp-18(S)-HEPE to 5S,6S-epoxy-18(S)-HEPE (reaction_10215675)
   5(S)-Hp-18(S)-HEPE + O2 => 5S,6S-epoxy-18(S)-HEPE  (cytosol)

174. LTA4H:Zn2+ hydrolyses 5S,6S-epoxy-18(S)-HEPE to 18(S)-RvE1 (reaction_10215678), EC 3.3.2.10
   H2O + 5S,6S-epoxy-18(S)-HEPE => 18(S)-RvE1  (cytosol)

175. HPGD dimer oxidises 18(S)-RvE1 to 18-oxo-RvE1 (reaction_10215965), EC 1.1.1.141
   18(S)-RvE1 + NAD+ => NADH + 18-oxo-RvE1  (cytosol)

176. ALOX15 oxidises 18(S)-HEPE to 18(S)-RvE3 (reaction_10215737), EC 1.13.11.33
   O2 + 18(S)-HEPE => 18(S)-RvE3  (cytosol)

177. NEU2 cleaves GM3 to form LacCer (cytosol) (reaction_10162938), EC 3.2.1.18
   H2O + GM3 => LacCer + Neu5Ac  (cytosol)

178. NEU1,4 hydrolyze PSAP(195-273):GM3:PE (reaction_10162966), EC 3.2.1.18
   PSAP(195-273):GM3:PE + H2O => Neu5Ac + PSAP(195-273):LacCer:PE  (lysosomal lumen)

179. GBA1:SAPC hydrolyzes GlcCer (reaction_10162833), EC 3.2.1.45
   H2O + GlcCer => Glc + CERA  (lysosomal lumen)

180. ASAH1 hydrolyzes ceramide (reaction_10163080), EC 3.5.1.23
   H2O + CERA => RCOO- + SPG  (lysosomal lumen)

181. DHAP is converted to 1-acyl GO3P by GNPAT (reaction_10161741), EC 2.3.1.42
   DHAP + acyl-CoA => CoA-SH + GO3P  (cytosol)

182. DHRS7B reduces GO3P to HXDG3P (reaction_10115637), EC 1.1.1.101
   H+ + NADPH + GO3P => HXDG3P + NADP+  (cytosol)

183. BDH2 dehydrogenates 3HBA (reaction_10193329), EC 1.1.1.30
   NAD+ + 3HBA => H+ + NADH + ACA  (cytosol)

184. PTGS2 dimer oxidises EPA to PGH3 (reaction_10216083)
   EPA + O2 => PGH3  (cytosol)

185. PLA2G15 hydrolyses LPC to GPCho and LCFA(-) (reaction_10211858), EC 3.1.1.4
   lysoPC + H2O => LCFA(-) + GPCho  (extracellular region)

186. palmitoyl-CoA+FAD => trans-Hexadec-2-enoyl-CoA+FADH2 (reaction_10116325), EC 1.3.99.3
   PalmCoA + H+ + FAD => trans-Hexadec-2-enoyl-CoA + FADH2  (mitochondrial matrix)

187. trans-Hexadec-2-enoyl-CoA+H2O => (S)-3-Hydroxyhexadecanoyl-CoA (reaction_10116327), EC 4.2.1.17
   H2O + trans-Hexadec-2-enoyl-CoA => (S)-3-Hydroxyhexadecanoyl-CoA  (mitochondrial matrix)

188. (S)-3-Hydroxyhexadecanoyl-CoA+NAD => 3-Oxopalmitoyl-CoA+NADH+H (reaction_10116329), EC 1.1.1.35
   (S)-3-Hydroxyhexadecanoyl-CoA + NAD+ => H+ + NADH + 3-Oxopalmitoyl-CoA  (mitochondrial matrix)

189. 3-Oxopalmitoyl-CoA+CoA-SH => myristoyl-CoA+acetyl-CoA (reaction_10116331), EC 2.3.1.16
   CoA-SH + 3-Oxopalmitoyl-CoA => MYS-CoA + Ac-CoA  (mitochondrial matrix)

190. 2 acetyl-CoA <=> acetoacetyl-CoA + CoA (reaction_10113763), EC 2.3.1.9
   2 Ac-CoA => ACA-CoA + CoA-SH  (mitochondrial matrix)

191. 3-Oxooctanoyl-CoA+CoA-SH => Hexanoyl-CoA + acetyl-CoA (reaction_10116356), EC 2.3.1.16
   CoA-SH + 3-Oxooctanoyl-CoA => Ac-CoA + HX-CoA  (mitochondrial matrix)

192. ACAA2 tetramer transfers acyl group from Ac-CoA to acyl-CoA forming 3OA-CoA and CoA-SH (reaction_10208286), EC 2.3.1.16
   acyl-CoA + Ac-CoA => CoA-SH + 3OA-CoA  (mitochondrial matrix)

193. 3-Oxohexanoyl-CoA+CoA-SH => Butanoyl-CoA + acetyl-CoA (reaction_10116348), EC 2.3.1.16
   CoA-SH + 3-Oxohexanoyl-CoA => Ac-CoA + BT-CoA  (mitochondrial matrix)

194. acetoacetyl-CoA+acetyl-CoA => HMG-CoA + CoASH (reaction_10113771), EC 2.3.3.10
   ACA-CoA + Ac-CoA => CoA-SH + HMG CoA  (mitochondrial matrix)

195. 3-Oxododecanoyl-CoA+CoA-SH => Decanoyl-CoA + acetyl-CoA (reaction_10116333), EC 2.3.1.16
   CoA-SH + 3-Oxododecanoyl-CoA => Ac-CoA + DEC-CoA  (mitochondrial matrix)

196. Decanoyl-CoA+FAD => trans-Dec-2-enoyl-CoA+FADH2 (reaction_10116380), EC 1.3.99.3
   H+ + FAD + DEC-CoA => tdec2-CoA + FADH2  (mitochondrial matrix)

197. trans-Dec-2-enoyl-CoA+H2O => (S)-Hydroxydecanoyl-CoA (reaction_10116378), EC 4.2.1.17
   tdec2-CoA + H2O => (S)-Hydroxydecanoyl-CoA  (mitochondrial matrix)

198. (S)-Hydroxydecanoyl-CoA+NAD => 3-Oxodecanoyl-CoA+NADH+H (reaction_10116376), EC 1.1.1.35
   (S)-Hydroxydecanoyl-CoA + NAD+ => 3-Oxodecanoyl-CoA + H+ + NADH  (mitochondrial matrix)

199. 3-Oxodecanoyl-CoA+CoA-SH => Octanoyl-CoA + acetyl-CoA (reaction_10116374), EC 2.3.1.16
   3-Oxodecanoyl-CoA + CoA-SH => Octanoyl-CoA + Ac-CoA  (mitochondrial matrix)

200. Octanoyl-CoA+FAD => trans-Oct-2-enoyl-CoA+FADH2 (reaction_10116372), EC 1.3.99.3
   Octanoyl-CoA + H+ + FAD => FADH2 + trans-Oct-2-enoyl-CoA  (mitochondrial matrix)

201. trans-Oct-2-enoyl-CoA+H2O => (S)-Hydroxyoctanoyl-CoA (reaction_10116360), EC 4.2.1.17
   H2O + trans-Oct-2-enoyl-CoA => (S)-Hydroxyoctanoyl-CoA  (mitochondrial matrix)

202. (S)-Hydroxyoctanoyl-CoA+NAD => 3-Oxooctanoyl-CoA+NADH+H (reaction_10116358), EC 1.1.1.35
   (S)-Hydroxyoctanoyl-CoA + NAD+ => H+ + 3-Oxooctanoyl-CoA + NADH  (mitochondrial matrix)

203. MECR dimer reduces tdec2-CoA to DEC-CoA (reaction_10212740), EC 1.3.1.38
   NADPH + tdec2-CoA + H+ => NADP+ + DEC-CoA  (mitochondrial matrix)

204. ACSF2 ligates CoA-SH to MCFA (reaction_10193116), EC 6.2.1.3
   MCFA + CoA-SH + ATP => AMP + MCFA-CoA + PPi  (mitochondrial matrix)

205. 3-Oxotetradecanoyl-CoA+CoA-SH => Lauroyl-CoA + acetyl-CoA (reaction_10116308), EC 2.3.1.16
   CoA-SH + 3-Oxotetradecanoyl-CoA => LAU-CoA + Ac-CoA  (mitochondrial matrix)

206. lauroyl-CoA+FAD => 2-trans-Dodecenoyl-CoA+FADH2 (reaction_10116289), EC 1.3.99.3
   LAU-CoA + H+ + FAD => 2-trans-Dodecenoyl-CoA + FADH2  (mitochondrial matrix)

207. 2-trans-Dodecenoyl-CoA+H2O =>( S)-3-Hydroxydodecanoyl-CoA (reaction_10116277), EC 4.2.1.17
   H2O + 2-trans-Dodecenoyl-CoA => (S)-3-Hydroxydodecanoyl-CoA  (mitochondrial matrix)

208. (S)-3-Hydroxydodecanoyl-CoA+NAD => 3-Oxododecanoyl-CoA+NADH+H (reaction_10116275), EC 1.1.1.35
   (S)-3-Hydroxydodecanoyl-CoA + NAD+ => H+ + NADH + 3-Oxododecanoyl-CoA  (mitochondrial matrix)

209. acetoacetyl-CoA + CoA <=> 2 acetyl-CoA (reaction_10114064), EC 2.3.1.9
   ACA-CoA + CoA-SH => 2 Ac-CoA  (mitochondrial matrix)

210. CPT2 converts acylcarnitine to acyl-CoA (reaction_10130466)
   C8-C18 Acyl-CAR + CoA-SH => C8-C18 Acyl-CoA + CAR  (mitochondrial matrix)

211. ACSS3 ligates CoA to CH3COO- (reaction_10208314), EC 6.2.1.1
   CoA-SH + ATP + CH3COO- => AMP + PPi + Ac-CoA  (mitochondrial matrix)

212. ACSF3 ligates CoA-SH to VLCFA (reaction_10193123)
   VLCFA + CoA-SH + ATP => AMP + PPi + VLCFA-CoA  (mitochondrial matrix)

213. HMG CoA => acetoacetic acid + acetyl CoA (reaction_10114062), EC 4.1.3.4
   HMG CoA => ACA + Ac-CoA  (mitochondrial matrix)

214. acetoacetic acid + NADH + H+ <=> beta-hydroxybutyrate + NAD+ (reaction_10113761), EC 1.1.1.30
   H+ + ACA + NADH => NAD+ + bHBA  (mitochondrial matrix)

215. D-beta hydroxybutyrate+NAD+ <=> acetoacetate+NADH+H+ (reaction_10113773), EC 1.1.1.30
   NAD+ + bHBA => H+ + ACA + NADH  (mitochondrial matrix)

216. OXCT dimers transfer CoA from SUCC-CoA to ACA, forming ACA-CoA (reaction_10114053), EC 2.8.3.5
   ACA + SUCC-CoA => SUCCA + ACA-CoA  (mitochondrial matrix)

217. Butanoyl-CoA+FAD => Crotonoyl-CoA+FADH2 (reaction_10116346), EC 1.3.99.3
   H+ + FAD + BT-CoA => Crotonoyl-CoA + FADH2  (mitochondrial matrix)

218. Crotonoyl-CoA+H2O => (S)-3-Hydroxybutanoyl-CoA (reaction_10116337), EC 4.2.1.17
   H2O + Crotonoyl-CoA => 3HB-CoA  (mitochondrial matrix)

219. (S)-Hydroxybutanoyl-CoA+NAD => Acetoacetyl-CoA+NADH+H (reaction_10116335), EC 1.1.1.35
   3HB-CoA + NAD+ => ACA-CoA + H+ + NADH  (mitochondrial matrix)

220. Hexanoyl-CoA+FAD => trans-Hex-2-enoyl-CoA+FADH2 (reaction_10116354), EC 1.3.99.3
   H+ + FAD + HX-CoA => trans-Hex-2-enoyl-CoA + FADH2  (mitochondrial matrix)

221. trans-Hex-2-enoyl-CoA+H2O<=>(S)-Hydroxyhexanoyl-CoA (reaction_10116352), EC 4.2.1.17
   trans-Hex-2-enoyl-CoA + H2O => (S)-Hydroxyhexanoyl-CoA  (mitochondrial matrix)

222. (S)-Hydroxyhexanoyl-CoA+NAD => 3-Oxohexanoyl-CoA+NADH+H (reaction_10116350), EC 1.1.1.35
   (S)-Hydroxyhexanoyl-CoA + NAD+ => H+ + NADH + 3-Oxohexanoyl-CoA  (mitochondrial matrix)

223. myristoyl-CoA+FAD => trans-tetradec-2-enoyl-CoA+FADH2 (reaction_10116310), EC 1.3.99.3
   MYS-CoA + H+ + FAD => trans-Tetradec-2-enoyl-CoA + FADH2  (mitochondrial matrix)

224. trans-Tetradec-2-enoyl-CoA+H2O => (S)-3-Hydroxytetradecanoyl-CoA (reaction_10116313), EC 4.2.1.17
   trans-Tetradec-2-enoyl-CoA + H2O => (S)-3-Hydroxytetradecanoyl-CoA  (mitochondrial matrix)

225. (S)-3-Hydroxytetradecanoyl-CoA+NAD => 3-Oxotetradecanoyl-CoA+NADH+H (reaction_10116316), EC 1.1.1.35
   (S)-3-Hydroxytetradecanoyl-CoA + NAD+ => H+ + NADH + 3-Oxotetradecanoyl-CoA  (mitochondrial matrix)

226. PECR reduces 2E-phytenoyl-CoA to phytanoyl-CoA (reaction_10202097), EC 1.3.1.38
   H+ + 2E-phytenoyl-CoA + NADPH => NADP+ + Phytanoyl-CoA  (peroxisomal matrix)